EMBL GEMs Odoribacter splanchnicus DSM 20712 DSM 220712: Glycolysis / Gluconeogenesis
Organism: Odoribacter splanchnicus DSM 20712 DSM 220712
19 reactions and 25 genes.
The model file names no subsystems; reactions are grouped by the subsystem or pathway that their identifiers have in BiGG, VMH, KEGG or MetaCyc, so a group may be only a fragment of its pathway.

reaction | equation | compartment | EC | gene rule | PMID
Alcohol dehydrogenase (ethanol, NADP) | Ethanol + Nicotinamide adenine dinucleotide phosphate ⇌ Acetaldehyde + H+ + Nicotinamide adenine dinucleotide phosphate - reduced | cytosol | 1.1.1.1, 1.1.1.184, 1.1.1.2 | CKW01_RS03290 | -
Enolase | D-Glycerate 2-phosphate ⇌ H2O + Phosphoenolpyruvate | cytosol | 4.2.1.11 | eno | -
Pyruvate kinase | ADP + H+ + Phosphoenolpyruvate → ATP + Pyruvate | cytosol | 2.7.1.40 | pyk or fabF | -
Glycine-cleavage complex | Nicotinamide adenine dinucleotide + Dihydrolipolprotein → H+ + Nicotinamide adenine dinucleotide - reduced + Lipoylprotein | cytosol | 1.8.1.4 | CKW01_RS06570 or lpdA | -
Phosphoglycerate mutase | D-Glycerate 2-phosphate ⇌ 3-Phospho-D-glycerate | cytosol | 5.4.2.12 | gpmA or CKW01_RS11590 or CKW01_RS12515 or gpmI | -
Phosphoglycerate kinase | 3-Phospho-D-glycerate + ATP ⇌ 3-Phospho-D-glyceroyl phosphate + ADP | cytosol | 2.7.2.3 | CKW01_RS14410 | -
Glyceraldehyde-3-phosphate dehydrogenase | Glyceraldehyde 3-phosphate + Nicotinamide adenine dinucleotide + Phosphate ⇌ 3-Phospho-D-glyceroyl phosphate + H+ + Nicotinamide adenine dinucleotide - reduced | cytosol | 1.2.1.59 | gap | -
Fructose 6-phosphate aldolase | D-Fructose 6-phosphate ⇌ Dihydroxyacetone + Glyceraldehyde 3-phosphate | cytosol | 4.1.2 | - | -
Fructose-bisphosphate aldolase | D-Fructose 1,6-bisphosphate ⇌ Dihydroxyacetone phosphate + Glyceraldehyde 3-phosphate | cytosol | 4.1.2.13 | CKW01_RS03510 or CKW01_RS14655 | -
Triose-phosphate isomerase | Dihydroxyacetone phosphate ⇌ Glyceraldehyde 3-phosphate | cytosol | 5.3.1.1 | tpiA or CKW01_RS14410 | -
Fructose-bisphosphatase | D-Fructose 1,6-bisphosphate + H2O → D-Fructose 6-phosphate + Phosphate | cytosol | 3.1.3.11 | fbp | -
Phosphofructokinase | ATP + D-Fructose 6-phosphate → ADP + D-Fructose 1,6-bisphosphate + H+ | cytosol | 2.7.1.11 | pfkA or CKW01_RS16525 | -
Phosphofructokinase (ppi-dependent | D-Fructose 6-phosphate + Diphosphate → D-Fructose 1,6-bisphosphate + H+ + Phosphate | cytosol | 2.7.1.90 | CKW01_RS03285 | -
Glucose-6-phosphate isomerase | D-Glucose 6-phosphate ⇌ D-Fructose 6-phosphate | cytosol | 5.3.1.9 | CKW01_RS03280 | -
Glucose-6-phosphate phosphatase | D-Glucose 6-phosphate + H2O → D-Glucose + Phosphate | cytosol | 3.1.3.9 | CKW01_RS09070 | -
Hexokinase (D-glucose:ATP) | ATP + D-Glucose → ADP + D-Glucose 6-phosphate + H+ | cytosol | 2.7.1.2 | CKW01_RS00810 | -
Glycogen phosphorylase | Glycogen + Phosphate → D-Glucose 1-phosphate | cytosol | - | CKW01_RS01450 or glgP | -
Glucose-1-phosphate adenylyltransferase | ATP + D-Glucose 1-phosphate + H+ → ADPglucose + Diphosphate | cytosol | 2.7.7.27 | - | -
Glycogen synthase (ADPGlc) | ADPglucose → ADP + Glycogen + H+ | cytosol | 2.4.1.21 | CKW01_RS15930 | -